Swainston2016 - Reconstruction of human metabolic network (Recon 2.2) (WalhoutLab/eFPA): D-alanine metabolism
Organism: an organism or community that the file does not name
3 reactions and 3 genes.

1. D-Alanine transport to perixosome (DALAxt)
   D-alanine [cytoplasm] -> D-alanine [peroxisome]

2. D-Alanine Oxidase (x) (DALAOXx), EC 1.4.3.3
   D-alanine + water + dioxygen -> hydrogen peroxide + ammonium + pyruvate  (peroxisome)
   Genes: HGNC:2671

3. pyruvate peroxisomal transport via proton symport (PYRt2p)
   proton [cytoplasm] + pyruvate [cytoplasm] <-> proton [peroxisome] + pyruvate [peroxisome]
   Genes: HGNC:10922 or HGNC:10928

Genes: HGNC:2671, HGNC:10922, HGNC:10928